A KEGG organism pathway
Organism: Bacillus thuringiensis serovar finitimus YBT-020 (Prokaryotes > Bacteria > Bacilli > Bacillus)
The steps and any description are KEGG's general ones. This genome's genes are matched to them by orthology.

[Interactions and regulation (reference wiring, genes placed by orthology)]
* YBT020_14955 [agrC] activates YBT020_14960 [agrA] by phosphorylation.
* YBT020_14960 [agrA] induces expression of YBT020_14960 [agrA] and YBT020_14955 [agrC].
* YBT020_23635 [luxS] is linked to R-THMF (relation type not given).
* R-THMF is linked to YBT020_14830 [lsrR] (relation type not given).
* YBT020_14830 [lsrR] represses expression of YBT020_14825 [lsrA], YBT020_14810 [lsrB], YBT020_14820 [lsrC], YBT020_14815 [lsrD], YBT020_14845 [lsrF], YBT020_14835 [lsrK] and YBT020_14830 [lsrR].
* YBT020_06325 [comP] activates YBT020_06330 [comA] by phosphorylation.
* YBT020_17180 [rapC]/YBT020_25410 [rapC] inhibits YBT020_06330 [comA].
* YBT020_26620 [spo0F] activates YBT020_20590 [spo0A] by phosphorylation.
* YBT020_21885 [spo0B] activates YBT020_20590 [spo0A] by phosphorylation.
* YBT020_26685 [papR] is linked to YBT020_26690 [plcR] via PapR peptide.
* YBT020_26690 [plcR] induces expression of YBT020_26690 [plcR], YBT020_26685 [papR], YBT020_03650 [plc], YBT020_15525 [hblAB] group (YBT020_15525 [hblAB], YBT020_15530 [hblAB], YBT020_15540 [hblC], YBT020_15535 [hblD]), YBT020_09830 [nheA]/YBT020_09835 [nheBC]/YBT020_09840 [nheBC], YBT020_25080 [nprB] and YBT020_01695 [nprR]/YBT020_03260 [nprR].
* YBT020_03265 [nprX] is linked to YBT020_01695 [nprR]/YBT020_03260 [nprR] via NprX peptide.
* YBT020_24970 [nisK] activates YBT020_24975 [nisR] by phosphorylation.
* YBT020_24975 [nisR] induces expression of YBT020_05955 [lanB], YBT020_05980 [lanC], YBT020_05975 [nisT], YBT020_24970 [nisK] and YBT020_24975 [nisR].

[Genes]
* YBT020_23635: S-ribosylhomocysteinase [K07173; EC 4.4.1.21]
* YBT020_08790: host factor-I protein [K03666]
* hfq (YBT020_18185): RNA-binding protein Hfq [K03666]
* YBT020_27699: HfQ protein (RNA-binding protein) [K03666]
* YBT020_28826: hypothetical protein [K03666]
* YBT020_29416: HfQ protein (RNA-binding protein) [K03666]
* YBT020_06840: anthranilate synthase component I [K01657; EC 4.1.3.27]
* YBT020_06845: anthranilate synthase component II [K01658; EC 4.1.3.27]
* YBT020_14810: autoinducer 2-binding protein lsrB [K10555]
* YBT020_14820: sugar ABC transporter permease [K10556]
* YBT020_14815: putative ribose ABC transporter, permease protein [K10557]
* YBT020_14825: putative ribose ABC transporter, ATP-binding protein [K10558]
* YBT020_14835: autoinducer-2 (AI-2) kinase [K11216; EC 2.7.1.189]
* YBT020_14830: deoxyribonucleoside regulator [K11531]
* YBT020_14845: autoinducer 2 aldolase [K08321; EC 2.3.1.245]
* YBT020_10025: putative branched-chain amino acid ABC transporter, branched chain amino acid-binding protein [K01999]
* YBT020_10040: branched-chain amino acid ABC transporter permease [K01997]
* YBT020_10045: branched chain amino acid ABC transporter permease [K01998]
* YBT020_10030: branched-chain amino acid ABC transporter, ATP-binding protein [K01995]
* YBT020_10035: branched-chain amino acid ABC transporter, ATP-binding protein [K01996]
* YBT020_16950: metallo-beta-lactamase family protein [K13075; EC 3.1.1.81]
* YBT020_06155: long-chain-fatty-acid--CoA ligase [K01897; EC 6.2.1.3]
* YBT020_22250: long-chain-fatty-acid--CoA ligase [K01897; EC 6.2.1.3]
* YBT020_25515: acyl-CoA ligase [K01897; EC 6.2.1.3]
* YBT020_20245: riboflavin biosynthesis protein RibD [K11752; EC 3.5.4.26, 1.1.1.193]
* YBT020_16935: hypothetical protein [K09936]
* YBT020_14955: histidine kinase [K07706; EC 2.7.13.3]
* YBT020_14960: response regulator [K07707]
* YBT020_16250: perfringolysin O, thiol-activated cytolysin [K11031]
* YBT020_03105: DNA-binding response regulator [K14983]
* YBT020_00940: oligopeptide ABC transporter, oligopeptide-binding protein [K15580]
* YBT020_00970: extracellular solute-binding protein [K15580]
* YBT020_06575: putative oligopeptide ABC transporter, oligopeptide-binding protein [K15580]
* YBT020_09580: putative oligopeptide ABC transporter, oligopeptide-binding protein [K15580]
* YBT020_09750: oligopeptide ABC transporter oligopeptide-binding protein [K15580]
* YBT020_10590: oligopeptide ABC transporter, oligopeptide-binding protein, putative [K15580]
* YBT020_14250: putative oligopeptide ABC transporter, oligopeptide-binding protein [K15580]
* YBT020_17555: methyltransferase [K15580]
* YBT020_17560: oligopeptide ABC transporter, oligopeptide-binding protein, putative [K15580]
* YBT020_17565: putative ABC transporter, substrate-binding protein [K15580]
* YBT020_28404: family 5 extracellular solute-binding protein [K15580]
* YBT020_06580: binding-protein-dependent transport systems inner membrane component [K15581]
* YBT020_06585: oligopeptide ABC transporter, permease protein [K15582]
* YBT020_06590: oligopeptide ABC transporter, ATP-binding protein [K15583]
* YBT020_06595: oligopeptide ABC transporter ATP-binding protein [K10823]
* YBT020_00975: extracellular solute-binding protein [K02035]
* YBT020_01165: oligopeptide ABC transporter, oligopeptide-binding protein [K02035]
* YBT020_03550: oligopeptide ABC transporter, oligopeptide-binding protein [K02035]
* YBT020_04800: oligopeptide ABC transporter, oligopeptide-binding protein [K02035]
* YBT020_06605: oligopeptide ABC transporter, oligopeptide-binding protein [K02035]
* YBT020_00920: oligopeptide ABC transporter, permease protein [K02033]
* YBT020_01170: oligopeptide ABC transporter, permease protein [K02033]
* YBT020_03560: oligopeptide ABC transporter, permease protein [K02033]
* YBT020_04295: oligopeptide ABC transporter, permease [K02033]
* YBT020_04805: oligopeptide ABC transporter, permease protein [K02033]
* YBT020_12140: oligopeptide transport system, permease [K02033]
* YBT020_00925: oligopeptide ABC transporter, permease protein [K02034]
* YBT020_01175: oligopeptide ABC transporter, permease protein [K02034]
* YBT020_03555: oligopeptide ABC transporter, permease protein [K02034]
* YBT020_04300: oligopeptide transport system, permease [K02034]
* YBT020_04810: oligopeptide ABC transporter, permease protein [K02034]
* YBT020_11615: peptide/nickel transport system permease protein [K02034]
* YBT020_12145: oligopeptide transport system, permease [K02034]
* YBT020_00930: oligopeptide ABC transporter, ATP-binding protein [K02031]
* YBT020_01180: oligopeptide ABC transporter, ATP-binding protein [K02031]
* YBT020_03570: oligopeptide ABC transporter, ATP-binding protein [K02031]
* YBT020_04815: oligopeptide ABC transporter, ATP-binding protein [K02031]
* YBT020_00935: oligopeptide ABC transporter ATP-binding protein [K02032]
* YBT020_01185: oligopeptide ABC transporter, ATP-binding protein [K02032]
* YBT020_03565: oligopeptide ABC transporter, ATP-binding protein [K02032]
* YBT020_04820: oligopeptide ABC transporter, ATP-binding protein [K02032]
* YBT020_10435: hypothetical protein [K01635; EC 4.1.2.40]
* YBT020_24945: OxaA-like protein precursor [K03217]
* YBT020_27375: OxaA-like protein precursor [K03217]
* YBT020_06325: sensor protein comP [K07680; EC 2.7.13.3]
* YBT020_06330: two-component response regulator [K07691]
* YBT020_06320: competence transcription factor [K02250]
* YBT020_26170: competence transcription factor ComK [K02250]
* YBT020_21730: bifunctional preprotein translocase subunit SecD/SecF [K12257]
* secE (YBT020_00460): preprotein translocase subunit SecE [K03073]
* secG (YBT020_25335): preprotein translocase subunit SecG [K03075]
* secY (YBT020_00640): preprotein translocase subunit SecY [K03076]
* secY (YBT020_13665): preprotein translocase subunit SecY [K03076]
* yajC (YBT020_21755): preprotein translocase subunit YajC [K03210]
* YBT020_04700: preprotein translocase subunit SecA [K03070; EC 7.4.2.8]
* YBT020_25825: preprotein translocase subunit SecA [K03070; EC 7.4.2.8]
* YBT020_18880: signal recognition particle-docking protein FtsY [K03110]
* YBT020_18870: signal recognition particle protein [K03106; EC 3.6.5.4]
* YBT020_17180: tetratricopeptide domain protein [K06361; EC 3.1.-.-]
* YBT020_25410: response regulator aspartate phosphatase [K06361; EC 3.1.-.-]
* YBT020_26620: stage 0 sporulation protein F [K02490]
* YBT020_21885: sporulation initiation phosphotransferase [K06375; EC 2.7.-.-]
* YBT020_20590: stage 0 sporulation protein A [K07699]
* YBT020_26685: PapR [K20390]
* YBT020_25080: neutral protease B [K08777; EC 3.4.24.-]
* YBT020_26690: transcription activator [K20391]
* YBT020_03650: phospholipase C [K01114; EC 3.1.4.3]
* YBT020_15525: hemolysin BL binding component [K11035]
* YBT020_15530: hemolysin BL binding component B [K11035]
* YBT020_15540: hemolysin BL lytic component L2 [K11036]
* YBT020_15535: hemolysin BL lytic component L1 [K11037]
* YBT020_09830: enterotoxin A [K11033]
* YBT020_09835: non-hemolytic enterotoxin lytic component L1 [K11034]
* YBT020_09840: enterotoxin C [K11034]
* YBT020_01695: transcriptional regulator/TPR domain protein [K20480]
* YBT020_03260: transcriptional regulator [K20480]
* YBT020_03265: hypothetical protein [K20481]
* YBT020_05955: Lantibiotic dehydratase domain-containing protein [K20483; EC 3.13.2.4]
* YBT020_05980: Lanthionine synthetase C family protein [K20484; EC 3.13.2.4]
* YBT020_05975: lantibiotic ABC transporter ATP-binding protein [K20485]
* YBT020_24970: sensor histidine kinase [K20487; EC 2.7.13.3]
* YBT020_24975: response regulator [K20488]

This pathway is Quorum sensing - Bacillus thuringiensis serovar finitimus YBT-020.
KEGG pathway btf02024
Class: Cellular Processes > Cellular community - prokaryotes

Quorum sensing (QS) is a regulatory system that allows bacteria to share information about cell density and adjust gene expression accordingly. All QS bacteria produce and release chemical signal molecules called autoinducers (AIs) that increase in concentration as a function of cell density. The most commonly studied AIs belong to one of the following three categories: acylated homoserine lactones, also referred to as AI-1, used by Gram-negative bacteria; peptide signals, used by Gram-positive bacteria; and AI-2, used by both Gram-negative and Gram-positive bacteria. QS can be divided into at least 4 steps: production of AIs by the bacterial cell; release of AIs, either actively or passively, into the surrounding environment; recognition of AIs by specific receptors; and leading to changes in gene regulation once they exceed a threshold concentration. The processes controlled by QS include virulence, competence, conjugation, antibiotic production, motility, sporulation, and biofilm formation.
